Model Exported from COBRA Toolbox (emilpaulitz/PCM): Inositol phosphate metabolism
Organism: an organism or community that the file does not name
7 reactions and 7 genes.

- Glyceraldehyde 3-phosphate <-> Dihydroxyacetone phosphate in the chloroplast. D-glyceraldehyde-3-phosphate aldose-ketose-isomerase (EC 5.3.1.1), encoded by LOC117911240 or lcl_NC_048433.1_prot_XP_034681427.1_159 or lcl_NC_048433.1_prot_XP_034681428.1_160.
- H2O, water + Inositol 1-phosphate -> Orthophosphate + 2 H+, proton + myo-Inositol in the chloroplast. 1D-myo-inositol 1-phosphate phosphohydrolase (EC 3.1.3.25), encoded by LOC117909421 or LOC117915497. Imported from aragem model, gpr from Uniprot
- Adenosine 5-triphosphate + H+, proton + myo-Inositol -> Adenosine 5-diphosphate + 1D-myo-Inositol 3-phosphate in the chloroplast. ATP:1D-myo-inositol 3-phosphotransferase; (EC 2.7.1.64), encoded by unknown gene. Evidence and GPR from Uniprot or BRENDA
- H2O, water + 1D-myo-Inositol 3-phosphate -> Orthophosphate + 2 H+, proton + myo-Inositol in the chloroplast. 1D-myo-inositol 3-phosphate phosphohydrolase (EC 3.1.3.25), encoded by LOC117909421 or LOC117915497. Imported from aragem model, gpr from Uniprot
- H2O, water + 1D-myo-Inositol 1,4-bisphosphate -> Orthophosphate + 2 H+, proton + myo-Inositol 4-phosphate in the chloroplast. D-myo-inositol-1,4-bisphosphate 1-phosphohydrolase (EC 3.1.3.57), encoded by LOC117912858 or LOC117923482. Imported from aragem model, gpr from Uniprot
- H2O, water + myo-Inositol 4-phosphate -> Orthophosphate + 2 H+, proton + myo-Inositol in the chloroplast. 1D-myo-inositol 4-phosphate phosphohydrolase (EC 3.1.3.25), encoded by LOC117909421 or LOC117915497. Imported from aragem model, gpr from Uniprot
- H2O, water + 1D-myo-Inositol 1,3,4-trisphosphate -> Orthophosphate + 2 H+, proton + D-myo-Inositol 3,4-bisphosphate in the chloroplast. D-myo-inositol 1,3,4-trisphosphate 1-phosphohydrolase (EC 3.1.3.57), encoded by LOC117912858 or LOC117923482. Imported from aragem model, gpr from Uniprot

Genes: LOC117911240, lcl_NC_048433.1_prot_XP_034681427.1_159, lcl_NC_048433.1_prot_XP_034681428.1_160, LOC117909421, LOC117915497, LOC117912858, LOC117923482